Lactobacillus reuteri strain 103v (Tjmoutinho/Lactobacillus): Transport
Organism: Limosilactobacillus reuteri
89 reactions and 57 genes.
The model file names no subsystems; reactions are grouped by the subsystem or pathway that their identifiers have in BiGG, VMH, KEGG or MetaCyc, so a group may be only a fragment of its pathway.

1. Urea transport via facilitate diffusion
   Urea [extracellular] ⇌ Urea [cytosol]
   Genes: 1598_._344_._peg_._1544

2. hydrogenase (ubiquinone-8: 2 protons), EC 1.18.99.1
   2 H+ [cytosol] + H2 [cytosol] + Ubiquinone-8 [cytosol] → 2 H+ [extracellular] + Ubiquinol-8 [cytosol]
   Genes: 1598_._344_._peg_._1277

3. L-methionine R-oxide transport via ABC system
   H2O [cytosol] + ATP [cytosol] + L-methionine R-oxide [extracellular] → ADP [cytosol] + Phosphate [cytosol] + H+ [cytosol] + L-methionine R-oxide [cytosol]
   Genes: (1598_._344_._peg_._1382 or 1598_._344_._peg_._1475 or 1598_._344_._peg_._885) and 1598_._344_._peg_._1477

4. Lead (Pb+2) ABC transporter
   H2O [cytosol] + ATP [cytosol] + Pb [cytosol] → ADP [cytosol] + Phosphate [cytosol] + H+ [cytosol] + Pb [extracellular]
   Genes: 1598_._344_._peg_._1347 or 1598_._344_._peg_._1490

5. glycine transport in/out via proton symport, EC 2.A.3.1.-
   Glycine [extracellular] + H+ [extracellular] ⇌ Glycine [cytosol] + H+ [cytosol]
   Genes: 1598_._344_._peg_._328 or 1598_._344_._peg_._584

6. salicin transport via PEP:Pyr PTS
   Phosphoenolpyruvate [cytosol] + Salicin [extracellular] ⇌ Pyruvate [cytosol] + Salicin-6P [cytosol]
   Genes: 1598_._344_._peg_._1324 or 1598_._344_._peg_._1767

7. D-glucosamine transport via PEP:Pyr PTS
   Phosphoenolpyruvate [cytosol] + GLUM [extracellular] ⇌ Pyruvate [cytosol] + D-Glucosamine phosphate [cytosol]
   Genes: 1598_._344_._peg_._1324 or 1598_._344_._peg_._1767

8. D-fructose transport via PEP:Pyr PTS
   Phosphoenolpyruvate [cytosol] + D-Fructose [extracellular] ⇌ Pyruvate [cytosol] + D-fructose-1-phosphate [cytosol]
   Genes: 1598_._344_._peg_._1324 or 1598_._344_._peg_._1767

9. mannitol transport via PEP:Pyr PTS
   Phosphoenolpyruvate [cytosol] + D-Mannitol [extracellular] ⇌ Pyruvate [cytosol] + D-mannitol-1-phosphate [cytosol]
   Genes: 1598_._344_._peg_._1324 or 1598_._344_._peg_._1767

10. maltose transport via PEP:Pyr PTS
   Phosphoenolpyruvate [cytosol] + Maltose [extracellular] ⇌ Pyruvate [cytosol] + maltose-6-phosphate [cytosol]
   Genes: 1598_._344_._peg_._1324 or 1598_._344_._peg_._1767

11. sucrose transport via PEP:Pyr PTS
   Phosphoenolpyruvate [cytosol] + Sucrose [extracellular] ⇌ Pyruvate [cytosol] + 6-Phosphosucrose [cytosol]
   Genes: 1598_._344_._peg_._1324 or 1598_._344_._peg_._1767

12. Galactitol transport via PEP:Pyr PTS
   Phosphoenolpyruvate [cytosol] + Dulcose [extracellular] ⇌ Pyruvate [cytosol] + Galactitol 1-phosphate [cytosol]
   Genes: (1598_._344_._peg_._1324 or 1598_._344_._peg_._1767) and 1598_._344_._peg_._957

13. N-Acetyl-D-glucosamine transport via PEP:Pyr PTS
   Phosphoenolpyruvate [cytosol] + N-Acetyl-D-glucosamine [extracellular] ⇌ Pyruvate [cytosol] + N-Acetyl-D-glucosamine 6-phosphate [cytosol]
   Genes: 1598_._344_._peg_._1324 or 1598_._344_._peg_._1767

14. arbutin transport via PEP:Pyr PTS
   Phosphoenolpyruvate [cytosol] + Ursin [extracellular] ⇌ Pyruvate [cytosol] + Arbutin-6P [cytosol]
   Genes: 1598_._344_._peg_._1324 or 1598_._344_._peg_._1767

15. D-sorbitol transport via PEP:Pyr PTS
   Phosphoenolpyruvate [cytosol] + Sorbitol [extracellular] ⇌ Pyruvate [cytosol] + Sorbitol 6-phosphate [cytosol]
   Genes: 1598_._344_._peg_._1324 or 1598_._344_._peg_._1767

16. D-mannose transport via PEP:Pyr PTS
   Phosphoenolpyruvate [cytosol] + D-Mannose [extracellular] ⇌ Pyruvate [cytosol] + D-mannose-6-phosphate [cytosol]
   Genes: 1598_._344_._peg_._1324 or 1598_._344_._peg_._1767

17. D-glucose transport via PEP:Pyr PTS
   D-Glucose [extracellular] + Phosphoenolpyruvate [cytosol] ⇌ Pyruvate [cytosol] + D-glucose-6-phosphate [cytosol]
   Genes: 1598_._344_._peg_._1324 or 1598_._344_._peg_._1767

18. trehalose transport via PEP:Pyr PTS
   Phosphoenolpyruvate [cytosol] + TRHL [extracellular] ⇌ Pyruvate [cytosol] + Trehalose 6-phosphate [cytosol]
   Genes: 1598_._344_._peg_._1324 or 1598_._344_._peg_._1767

19. cellobiose transport via PEP:Pyr PTS
   Phosphoenolpyruvate [cytosol] + CELB [extracellular] ⇌ Pyruvate [cytosol] + cellobiose 6-phoshate [cytosol]
   Genes: 1598_._344_._peg_._2051

20. Cadmium-translocating P-type ATPase, EC 3.6.3.3, 3.6.3.46, 3.A.3.-.-
   H2O [cytosol] + ATP [cytosol] + Cd2+ [cytosol] → ADP [cytosol] + Phosphate [cytosol] + H+ [cytosol] + Cd2+ [extracellular]
   Genes: 1598_._344_._peg_._1347 or 1598_._344_._peg_._1490

21. H2Ot5
   H2O [cytosol] → H2O [extracellular]

22. Na+/glutamate symport
   L-Glutamate [extracellular] + Na+ [extracellular] ⇌ L-Glutamate [cytosol] + Na+ [cytosol]
   Genes: 1598_._344_._peg_._2113

23. glycerol-3-phosphate transport in via proton symport
   H+ [extracellular] + Glycerol-3-phosphate [extracellular] ⇌ H+ [cytosol] + Glycerol-3-phosphate [cytosol]
   Genes: 1598_._344_._peg_._415

24. L-arabinose transport via proton symport
   H+ [extracellular] + L-Arabinose [extracellular] ⇌ H+ [cytosol] + L-Arabinose [cytosol]
   Genes: 1598_._344_._peg_._1303

25. D-gluconate transport via proton symport, reversible
   H+ [extracellular] + GLCN [extracellular] ⇌ H+ [cytosol] + GLCN [cytosol]
   Genes: 1598_._344_._peg_._353

26. Ammonia transport via diffusion
   NH3 [extracellular] ⇌ NH3 [cytosol]
   Genes: 1598_._344_._peg_._1545

27. arginine/ornithine antiporter
   L-Arginine [extracellular] + Ornithine [cytosol] ⇌ L-Arginine [cytosol] + Ornithine [extracellular]
   Genes: 1598_._344_._peg_._1335 or 1598_._344_._peg_._1519 or 1598_._344_._peg_._2175 or 1598_._344_._peg_._521

28. iron (II) transport via ABC system
   H2O [cytosol] + ATP [cytosol] + Fe2+ [extracellular] → ADP [cytosol] + Phosphate [cytosol] + H+ [cytosol] + Fe2+ [cytosol]
   Genes: 1598_._344_._peg_._1945

29. NMN permease
   Nicotinamide ribonucleotide [extracellular] ⇌ Nicotinamide ribonucleotide [cytosol]
   Genes: 1598_._344_._peg_._277

30. phosphate-transporting ATPase, EC 3.6.3.27, 3.A.1.7.-, 7.3.2.1
   H2O [cytosol] + ATP [cytosol] + Phosphate [extracellular] ⇌ ADP [cytosol] + 2 Phosphate [cytosol] + H+ [cytosol]
   Genes: 1598_._344_._peg_._1527 and 1598_._344_._peg_._1528 and 1598_._344_._peg_._1529 and 1598_._344_._peg_._1530

31. nonpolar-amino-acid-transporting ATPase, EC 3.6.3.22
   H2O [cytosol] + ATP [cytosol] + L-Methionine [extracellular] → ADP [cytosol] + Phosphate [cytosol] + L-Methionine [cytosol] + H+ [cytosol]
   Genes: (1598_._344_._peg_._1382 or 1598_._344_._peg_._1475 or 1598_._344_._peg_._885) and 1598_._344_._peg_._1477

32. cytochrome oxidase bo3 (ubiquinol-8: 2.5 protons)
   0.5 O2 [cytosol] + 2.5 H+ [cytosol] + Ubiquinol-8 [cytosol] → H2O [cytosol] + 2.5 H+ [extracellular] + Ubiquinone-8 [cytosol]
   Genes: 1598_._344_._peg_._1276 and 1598_._344_._peg_._1277

33. zinc transport via ABC system, EC 3.A.1.15.-, 7.2.2.s
   H2O [cytosol] + ATP [cytosol] + Zn2+ [extracellular] → ADP [cytosol] + Phosphate [cytosol] + Zn2+ [cytosol] + H+ [cytosol]
   Genes: 1598_._344_._peg_._2066

34. NADH dehydrogenase (demethylmenaquinone-8 & 2.8 protons), EC 1.6.5.3
   NADH [cytosol] + 3.8 H+ [cytosol] + 2-Demethylmenaquinone 8 [cytosol] ⇌ NAD [cytosol] + 2.8 H+ [extracellular] + 2-Demethylmenaquinol 8 [cytosol]
   Genes: 1598_._344_._peg_._626

35. D-serine transport via proton symport, EC 2.A.3.1.-
   H+ [extracellular] + D-Serine [extracellular] ⇌ H+ [cytosol] + D-Serine [cytosol]
   Genes: 1598_._344_._peg_._328 or 1598_._344_._peg_._584

36. SERt2, EC 2.A.42.-.-
   L-Serine [extracellular] + H+ [extracellular] ⇌ L-Serine [cytosol] + H+ [cytosol]
   Genes: 1598_._344_._peg_._328 or 1598_._344_._peg_._584

37. D-xylose transport in via proton symport
   H+ [extracellular] + Xylose [extracellular] ⇌ H+ [cytosol] + Xylose [cytosol]
   Genes: 1598_._344_._peg_._1303 or 1598_._344_._peg_._1360 or 1598_._344_._peg_._1362

38. D-methionine transport via ABC system, EC 7.4.2.j
   H2O [cytosol] + ATP [cytosol] + D-Methionine [extracellular] → ADP [cytosol] + Phosphate [cytosol] + H+ [cytosol] + D-Methionine [cytosol]
   Genes: (1598_._344_._peg_._1382 or 1598_._344_._peg_._1475 or 1598_._344_._peg_._885) and 1598_._344_._peg_._1477

39. Xanthine ion-coupled transport, EC 2.A.40.-.-
   H+ [extracellular] + XAN [extracellular] ⇌ H+ [cytosol] + XAN [cytosol]
   Genes: 1598_._344_._peg_._2173

40. NADH dehydrogenase (ubiquinone-8 & 3.5 protons), EC 1.6.5.3
   NADH [cytosol] + 4.5 H+ [cytosol] + Ubiquinone-8 [cytosol] ⇌ NAD [cytosol] + 3.5 H+ [extracellular] + Ubiquinol-8 [cytosol]
   Genes: 1598_._344_._peg_._626

41. riboflavin transport in via proton symport
   H+ [extracellular] + Riboflavin [extracellular] ⇌ H+ [cytosol] + Riboflavin [cytosol]
   Genes: 1598_._344_._peg_._390

42. D-alanine transport via proton symport, EC 2.A.3.1.-
   H+ [extracellular] + D-Alanine [extracellular] ⇌ H+ [cytosol] + D-Alanine [cytosol]
   Genes: (1598_._344_._peg_._328 or 1598_._344_._peg_._584) or (1598_._344_._peg_._328 or 1598_._344_._peg_._584)

43. D-galactose transport in via proton symport
   H+ [extracellular] + Galactose [extracellular] ⇌ H+ [cytosol] + Galactose [cytosol]
   Genes: 1598_._344_._peg_._1303 or 1598_._344_._peg_._393

44. Na+/malate symporter
   L-Malate [extracellular] + Na+ [extracellular] ⇌ L-Malate [cytosol] + Na+ [cytosol]
   Genes: 1598_._344_._peg_._2219

45. Maltose permease MAL31, EC 2.A.56.-.-
   H+ [extracellular] + L-Malate [extracellular] ⇌ H+ [cytosol] + L-Malate [cytosol]
   Genes: 1598_._344_._peg_._2219

46. L-lysine reversible transport via proton symport
   L-Lysine [extracellular] + H+ [extracellular] ⇌ L-Lysine [cytosol] + H+ [cytosol]
   Genes: 1598_._344_._peg_._2248

47. ATP phosphohydrolase (ferric-ion-transporting), EC 3.6.3.30, 7.2.2.e
   H2O [cytosol] + ATP [cytosol] + fe3 [extracellular] → ADP [cytosol] + Phosphate [cytosol] + H+ [cytosol] + fe3 [cytosol]

48. Proton sodium antiport
   H+ [cytosol] + Na+ [extracellular] ⇌ H+ [extracellular] + Na+ [cytosol]
   Genes: 1598_._344_._peg_._2084 or 1598_._344_._peg_._949 or (1598_._344_._peg_._1953 and 1598_._344_._peg_._949)

49. manganese transport in via proton symport, EC 2.A.55.-.-
   Mn2+ [extracellular] + H+ [extracellular] → Mn2+ [cytosol] + H+ [cytosol]
   Genes: 1598_._344_._peg_._1509 or 1598_._344_._peg_._54

50. cobalt transport in/out via permease (no H+)
   Co2+ [cytosol] ⇌ Co2+ [extracellular]
   Genes: 1598_._344_._peg_._2171

51. Nitrate reductase (Ubiquinol-8), EC 1.7.99.4
   2 H+ [cytosol] + Nitrate [cytosol] + Ubiquinol-8 [cytosol] → H2O [cytosol] + 2 H+ [extracellular] + Nitrite [cytosol] + Ubiquinone-8 [cytosol]
   Genes: 1598_._344_._peg_._1437 and 1598_._344_._peg_._1438 and 1598_._344_._peg_._1439 and 1598_._344_._peg_._1440

52. Nitrate reductase (Menaquinol-8)
   2 H+ [cytosol] + Nitrate [cytosol] + Menaquinol 8 [cytosol] ⇌ H2O [cytosol] + 2 H+ [extracellular] + Nitrite [cytosol] + Menaquinone 8 [cytosol]
   Genes: 1598_._344_._peg_._1437 and 1598_._344_._peg_._1438 and 1598_._344_._peg_._1439 and 1598_._344_._peg_._1440

53. NADH dehydrogenase (menaquinone-8 & 2 protons), EC 1.6.5.3
   NADH [cytosol] + 3 H+ [cytosol] + Menaquinone 8 [cytosol] → NAD [cytosol] + 2 H+ [extracellular] + Menaquinol 8 [cytosol]
   Genes: 1598_._344_._peg_._626

54. cytochrome oxidase bd (menaquinol-8: 2 protons)
   0.5 O2 [cytosol] + 2 H+ [cytosol] + Menaquinol 8 [cytosol] → H2O [cytosol] + 2 H+ [extracellular] + Menaquinone 8 [cytosol]
   Genes: 1598_._344_._peg_._1277 or 1598_._344_._peg_._1276

55. L-methionine S-oxide transport via ABC system
   H2O [cytosol] + ATP [cytosol] + L-Methionine S-oxide [extracellular] → ADP [cytosol] + Phosphate [cytosol] + H+ [cytosol] + L-Methionine S-oxide [cytosol]
   Genes: (1598_._344_._peg_._1382 or 1598_._344_._peg_._1475 or 1598_._344_._peg_._885) and 1598_._344_._peg_._1477

56. chlorideion transport out via diffusion
   Cl- [cytosol] ⇌ Cl- [extracellular]
   Genes: 1598_._344_._peg_._675

57. Transport of a-ketoglutarate, extracellular, EC 2.A.1.6.-
   2-Oxoglutarate [extracellular] + H+ [extracellular] ⇌ 2-Oxoglutarate [cytosol] + H+ [cytosol]
   Genes: 1598_._344_._peg_._2219

58. Mercury (Hg+2) ABC transporter
   H2O [cytosol] + ATP [cytosol] + Hg2+ [cytosol] → ADP [cytosol] + Phosphate [cytosol] + H+ [cytosol] + Hg2+ [extracellular]
   Genes: 1598_._344_._peg_._1347 or 1598_._344_._peg_._1490

59. Hypoxanthine ion-coupled transport
   H+ [extracellular] + HYXN [extracellular] ⇌ H+ [cytosol] + HYXN [cytosol]
   Genes: 1598_._344_._peg_._1286

60. Biotin ABC transporter
   H2O [cytosol] + ATP [cytosol] + BIOT [extracellular] → ADP [cytosol] + Phosphate [cytosol] + H+ [cytosol] + BIOT [cytosol]
   Genes: 1598_._344_._peg_._1097

61. O2 transport via diffusion
   O2 [extracellular] ⇌ O2 [cytosol]

62. Uracil permease, EC 2.A.40.-.-
   H+ [extracellular] + Uracil [extracellular] ⇌ H+ [cytosol] + Uracil [cytosol]
   Genes: 1598_._344_._peg_._1321

63. ATP phosphohydrolase (polar-amino-acid-importing), EC 3.6.3.21, 7.4.2.1
   H2O [cytosol] + ATP [cytosol] + L-Glutamine [extracellular] → ADP [cytosol] + Phosphate [cytosol] + L-Glutamine [cytosol] + H+ [cytosol]
   Genes: 1598_._344_._peg_._2237

64. Potassium uptake, EC 1.A.1.-.-
   K+ [extracellular] ⇌ K+ [cytosol]
   Genes: 1598_._344_._peg_._484

65. thiamine transport via ABC system, EC 7.6.2.p
   H2O [cytosol] + ATP [cytosol] + Thiamin [extracellular] → ADP [cytosol] + Phosphate [cytosol] + H+ [cytosol] + Thiamin [cytosol]
   Genes: 1598_._344_._peg_._946 and 1598_._344_._peg_._947

66. CO2 transporter via diffusion
   CO2 [extracellular] ⇌ CO2 [cytosol]

67. nonpolar-amino-acid-transporting ATPase, EC 3.6.3.22
   H2O [cytosol] + ATP [cytosol] + L-Leucine [extracellular] → ADP [cytosol] + Phosphate [cytosol] + H+ [cytosol] + L-Leucine [cytosol]

68. PHEt6, EC 2.A.3.1.-
   L-Phenylalanine [extracellular] + H+ [extracellular] → L-Phenylalanine [cytosol] + H+ [cytosol]

69. ATP phosphohydrolase (polar-amino-acid-importing), EC 3.6.3.21
   H2O [cytosol] + ATP [cytosol] + L-Histidine [extracellular] → ADP [cytosol] + Phosphate [cytosol] + H+ [cytosol] + L-Histidine [cytosol]

70. sulfate transport in via proton symport, EC 2.A.53.-.-
   Sulfate [extracellular] + H+ [extracellular] → Sulfate [cytosol] + H+ [cytosol]

71. folate transport via proton simport
   H+ [extracellular] + Folate [extracellular] → H+ [cytosol] + Folate [cytosol]

72. 4-Hydroxybenzoate transport via proton symport
   H+ [extracellular] + 4-Hydroxybenzoate [extracellular] → H+ [cytosol] + 4-Hydroxybenzoate [cytosol]

73. Menaquinone transport
   Menaquinone 7 [extracellular] → Menaquinone 7 [cytosol]

74. S-Adenosyl-L-homocysteine transporter
   S-Ribosylhomocysteine [extracellular] → S-Ribosylhomocysteine [cytosol]

75. L-valine transport in via proton symport
   H+ [extracellular] + L-Valine [extracellular] → H+ [cytosol] + L-Valine [cytosol]

76. CoA transporter
   CoA [extracellular] → CoA [cytosol]

77. calcium transport in/out via proton antiporter, EC 2.A.19.-.-
   Ca2+ [extracellular] + H+ [cytosol] → Ca2+ [cytosol] + H+ [extracellular]

78. spermidine transport via ABC system, EC 3.6.3.31
   H2O [cytosol] + ATP [cytosol] + Spermidine [extracellular] → ADP [cytosol] + Phosphate [cytosol] + H+ [cytosol] + Spermidine [cytosol]

79. oligopeptide-transporting ATPase, EC 3.6.3.23, 3.A.1.5.-
   H2O [cytosol] + ATP [cytosol] + Ala-Leu [extracellular] → ADP [cytosol] + Phosphate [cytosol] + H+ [cytosol] + Ala-Leu [cytosol]

80. L-tryptophan transport in via proton symport, EC 2.A.3.1.-
   L-Tryptophan [extracellular] + H+ [extracellular] → L-Tryptophan [cytosol] + H+ [cytosol]

81. Branched chain amino acid:H+ symporter (Isoleucine)
   H+ [extracellular] + L-Isoleucine [extracellular] → H+ [cytosol] + L-Isoleucine [cytosol]

82. Octadecanoate transport via proton symport
   H+ [extracellular] + ocdca [extracellular] → H+ [cytosol] + ocdca [cytosol]

83. Heme transport via ABC system
   H2O [cytosol] + ATP [cytosol] + Heme [extracellular] → ADP [cytosol] + Phosphate [cytosol] + Heme [cytosol] + H+ [cytosol]

84. TYRt6, EC 2.A.3.1.-
   H+ [extracellular] + L-Tyrosine [extracellular] → H+ [cytosol] + L-Tyrosine [cytosol]

85. Guanosine ion-coupled transport
   H+ [extracellular] + Guanosine [extracellular] → H+ [cytosol] + Guanosine [cytosol]

86. Copper transport via ABC system
   H2O [cytosol] + ATP [cytosol] + Cu2+ [extracellular] → ADP [cytosol] + Phosphate [cytosol] + Cu2+ [cytosol] + H+ [cytosol]
   Genes: 1598_._344_._peg_._1347 or 1598_._344_._peg_._1490

87. Copper-transporting ATPase, EC 3.6.3.-, 3.6.3.4, 3.A.3.-.-
   H2O [cytosol] + ATP [cytosol] + Cu2+ [cytosol] → ADP [cytosol] + Phosphate [cytosol] + Cu2+ [extracellular] + H+ [cytosol]
   Genes: 1598_._344_._peg_._1347 or 1598_._344_._peg_._1490

88. Mg2+-importing ATPase, EC 3.6.3.2, 7.2.2.m
   H2O [cytosol] + ATP [cytosol] + Mg [extracellular] → ADP [cytosol] + Phosphate [cytosol] + H+ [cytosol] + Mg [cytosol]

89. magnesium transport in/out via permease (no H+), EC 1.A.35.-.-
   Mg [cytosol] ⇌ Mg [extracellular]
   Genes: 1598_._344_._peg_._2171

Genes: 1598_._344_._peg_._1544, 1598_._344_._peg_._1277, 1598_._344_._peg_._1382, 1598_._344_._peg_._1475, 1598_._344_._peg_._885, 1598_._344_._peg_._1477, 1598_._344_._peg_._1347, 1598_._344_._peg_._1490, 1598_._344_._peg_._328, 1598_._344_._peg_._584, 1598_._344_._peg_._1324, 1598_._344_._peg_._1767, 1598_._344_._peg_._2113, 1598_._344_._peg_._415, 1598_._344_._peg_._1303, 1598_._344_._peg_._353, 1598_._344_._peg_._1545, 1598_._344_._peg_._1335, 1598_._344_._peg_._1519, 1598_._344_._peg_._2175, 1598_._344_._peg_._521, 1598_._344_._peg_._1945, 1598_._344_._peg_._277, 1598_._344_._peg_._1527, 1598_._344_._peg_._1528, 1598_._344_._peg_._1529, 1598_._344_._peg_._1530, 1598_._344_._peg_._1276, 1598_._344_._peg_._2066, 1598_._344_._peg_._626, 1598_._344_._peg_._957, 1598_._344_._peg_._1360, 1598_._344_._peg_._1362, 1598_._344_._peg_._2173, 1598_._344_._peg_._390, 1598_._344_._peg_._393, 1598_._344_._peg_._2219, 1598_._344_._peg_._2248, 1598_._344_._peg_._2084, 1598_._344_._peg_._949, 1598_._344_._peg_._1953, 1598_._344_._peg_._1437, 1598_._344_._peg_._1438, 1598_._344_._peg_._1439, 1598_._344_._peg_._1440, 1598_._344_._peg_._1509, 1598_._344_._peg_._54, 1598_._344_._peg_._2171, 1598_._344_._peg_._675, 1598_._344_._peg_._1286, 1598_._344_._peg_._1097, 1598_._344_._peg_._1321, 1598_._344_._peg_._2237, 1598_._344_._peg_._484, 1598_._344_._peg_._946, 1598_._344_._peg_._947, 1598_._344_._peg_._2051